KBase model GCF_000277125.1: Porphyrin and chlorophyll metabolism
Organism: Mycobacterium intracellulare ATCC 13950
37 reactions and 27 genes.
The model file names no subsystems; reactions are grouped by the subsystem or pathway that their identifiers have in BiGG, VMH, KEGG or MetaCyc, so a group may be only a fragment of its pathway.

1. Uroporphyrinogen I carboxy-lyase (rxn03384_c0), EC 4.1.1.37
   4 H+ + UroporphyrinogenI <=> 4 CO2 + CoproporphyrinogenI  (cytosol)
   Genes: hemE [OCU_RS41505]
   KEGG R04972

2. S-Adenosyl-L-methionine:precorrin-4 C20-methyltransferase (rxn02775_c0), EC 2.1.1.130
   S-Adenosyl-L-methionine + Precorrin 2 <=> S-Adenosyl-homocysteine + H+ + Precorrin 3A  (cytosol)
   Genes: OCU_RS36750
   KEGG R03948

3. Precorrin 5 <=> Precorrin 6X (rxn03534_c0), EC 2.1.1.152
   H2O + S-Adenosyl-L-methionine + Precorrin 5 <=> S-Adenosyl-homocysteine + Acetate + 2 H+ + Precorrin 6A  (cytosol)
   Genes: cobF [OCU_RS29620]
   KEGG R05219

4. cobalt-precorrin-4 methyltransferase (rxn04048_c0), EC 2.1.1.133
   S-Adenosyl-L-methionine + Cobalt-precorrin 4 <=> S-Adenosyl-homocysteine + H+ + Cobalt-precorrin 5  (cytosol)
   Genes: cobM [OCU_RS36730]
   KEGG R05810

5. S-adenosyl-L-methionine:precorrin-4 C11 methyltransferase (rxn03514_c0), EC 2.1.1.133
   S-Adenosyl-L-methionine + Precorrin 4 <=> S-Adenosyl-homocysteine + H+ + Precorrin 5  (cytosol)
   Genes: cobM [OCU_RS36730]
   KEGG R05181

6. S-Adenosyl-L-methionine:precorrin-3B C17-methyltransferase (rxn03513_c0), EC 2.1.1.131
   S-Adenosyl-L-methionine + Precorrin 3B <=> S-Adenosyl-homocysteine + 2 H+ + Precorrin 4  (cytosol)
   Genes: OCU_RS36750
   KEGG R05180

7. precorrin-3B C17-methyltransferase (rxn04047_c0), EC 2.1.1.131
   S-Adenosyl-L-methionine + Cobalt-precorrin 3 <=> S-Adenosyl-homocysteine + Cobalt-precorrin 4  (cytosol)
   Genes: OCU_RS36750
   KEGG R05809

8. 5-aminolevulinate hydro-lyase (adding 5-aminolevulinate and cyclizing; porphobilinogen-forming) (rxn00029_c0), EC 4.2.1.24
   2 5-Aminolevulinate => 2 H2O + H+ + Porphobilinogen  (cytosol)
   Genes: hemB [OCU_RS46875]
   KEGG R00036

9. porphobilinogen:(4-[2-carboxyethyl]-3-[carboxymethyl]pyrrol-2-yl)methyltransferase (hydrolysing) (rxn00060_c0), EC 2.5.1.61, 4.3.1.8
   H2O + 4 Porphobilinogen => 4 NH3 + Hydroxymethylbilane  (cytosol)
   Genes: hemC [OCU_RS46885]
   KEGG R00084

10. Hydroxymethylbilane hydro-lyase(cyclizing) (rxn02264_c0), EC 4.2.1.75
   Hydroxymethylbilane <=> H2O + UroporphyrinogenIII  (cytosol)
   Genes: OCU_RS46880
   KEGG R03165

11. Uroporphyrinogen-III carboxy-lyase (rxn02288_c0), EC 4.1.1.37
   4 H+ + UroporphyrinogenIII <=> 4 CO2 + CoproporphyrinogenIII  (cytosol)
   Genes: hemE [OCU_RS41505]
   KEGG R03197

12. Coproporphyrinogen:oxygen oxidoreductase(decarboxylating) (rxn02303_c0), EC 1.3.3.3
   O2 + 2 H+ + CoproporphyrinogenIII <=> 2 H2O + 2 CO2 + ProtoporphyrinogenIX  (cytosol)
   Genes: hemW [OCU_RS34135]
   KEGG R03220

13. Protoporphyrinogen-IX:oxygen oxidoreductase (rxn02304_c0), EC 1.3.3.4
   3 O2 + 2 ProtoporphyrinogenIX <=> 6 H2O + 2 Protoporphyrin  (cytosol)
   Genes: OCU_RS41500
   KEGG R03222

14. protoheme ferro-lyase (protoporphyrin-forming) (rxn00224_c0), EC 4.99.1.1
   Protoporphyrin + Fe2+ <=> Heme + 2 H+  (cytosol)
   Genes: OCU_RS40180
   KEGG R00310

15. protoheme IX farnesyltransferase (rxn08707_c0), EC 2.5.1.-
   H2O + Heme + Farnesyldiphosphate <=> PPi + H+ + hemeO  (cytosol)
   Genes: OCU_RS40360
   KEGG R07411

16. L-threonine-O-3-phosphate carboxy-lyase (rxn04385_c0), EC 4.1.1.81
   H+ + L-Threonine phosphate => CO2 + (R)-1-Aminopropan-2-yl phosphate  (cytosol)
   Genes: cobC [OCU_RS35780]
   KEGG R06530

17. adenosylcobyric acid:(R)-1-aminopropan-2-yl phosphate ligase (rxn04384_c0), EC 6.3.1.10
   ATP + (R)-1-Aminopropan-2-yl phosphate + Adenosylcobyric acid <=> ADP + Phosphate + H+ + Adenosyl cobinamide phosphate  (cytosol)
   Genes: OCU_RS35760
   KEGG R06529

18. Adenosyl cobinamide kinase (rxn03536_c0), EC 2.7.1.156
   ATP + Adenosyl cobinamide <=> ADP + H+ + Adenosyl cobinamide phosphate  (cytosol)
   Genes: OCU_RS35975
   KEGG R05221

19. Adenosyl cobinamide phosphate guanyltransferase (rxn03537_c0), EC 2.7.7.62
   GTP + Adenosyl cobinamide phosphate <=> PPi + H+ + Adenosylcobinamide-GDP  (cytosol)
   Genes: OCU_RS35975
   KEGG R05222

20. Adenosylcobalamin 5'-phosphate synthase (rxn03538_c0), EC 2.7.8.26
   alpha-Ribazole + Adenosylcobinamide-GDP <=> H+ + GMP + Calomide  (cytosol)
   Genes: OCU_RS35965
   KEGG R05223

21. rxn04413 (rxn04413_c0), EC 2.7.1.156
   GTP + Adenosyl cobinamide <=> GDP + H+ + Adenosyl cobinamide phosphate  (cytosol)
   Genes: OCU_RS35975
   KEGG R06558

22. (S)-4-Amino-5-oxopentanoate 4,5-aminomutase (rxn01629_c0), EC 5.4.3.8
   5-Aminolevulinate <=> L-Glutamate1-semialdehyde  (cytosol)
   Genes: hemL [OCU_RS46795]
   KEGG R02272

23. L-glutamate-semialdehyde: NADP+ oxidoreductase(L-glutamyl-tRNA(Glu)-forming) (rxn06591_c0), EC 1.2.1.70
   NADPH + H+ + L-Glutamyl-tRNA-Glu <=> NADP + L-Glutamate1-semialdehyde + tRNA-Glu  (cytosol)
   Genes: OCU_RS46890
   KEGG R04109

24. L-Glutamate:tRNA(Glu) ligase (AMP-forming) (rxn06937_c0), EC 6.1.1.17, 6.1.1.24
   ATP + L-Glutamate + tRNA-Glu => PPi + AMP + H+ + L-Glutamyl-tRNA-Glu  (cytosol)
   Genes: gltX [OCU_RS42780]
   KEGG R05578

25. precorrin-8X methylmutase (rxn04052_c0), EC 5.4.1.2, 5.4.99.60
   2 H+ + Cobalt-precorrin 8 <=> Cobyrinate  (cytosol)
   Genes: OCU_RS36755
   KEGG R05814

26. cob(II)yrinic acid-a,c-diamide:FMN oxidoreductase (rxn11650_c0), EC 1.16.8.1
   FMNH2 + 2 Cob(II)yrinate diamide <=> FMN + 3 H+ + 2 Cob(I)yrinate diamide  (cytosol)
   Genes: bluB [OCU_RS48085]
   KEGG R05218

27. ATP:cob(I)yrinic acid-a,c-diamide Cobeta-adenosyltransferase (rxn03535_c0), EC 2.5.1.17
   ATP + H+ + Cob(I)yrinate diamide <=> Triphosphate + Adenosyl cobyrinate diamide  (cytosol)
   Genes: cobO [OCU_RS42150]
   KEGG R05220

28. ATP:cobinamide Cobeta-adenosyltransferase (rxn05029_c0), EC 2.5.1.17
   ATP + H+ + Cobinamide <=> Triphosphate + Adenosyl cobinamide  (cytosol)
   Genes: cobO [OCU_RS42150]
   KEGG R07268

29. adenosylcobinamide amidohydrolase (rxn03541_c0), EC 3.5.1.90
   1-Aminopropan-2-ol + Adenosylcobyric acid <=> H2O + Adenosyl cobinamide  (cytosol)
   Genes: OCU_RS35745
   KEGG R05226

30. adenosylcobyric acid:(R)-1-aminopropan-2-ol ligase (ADP-forming) (rxn05054_c0), EC 6.3.1.10
   ATP + 1-Aminopropan-2-ol + Adenosylcobyric acid <=> ADP + Phosphate + H+ + Adenosyl cobinamide  (cytosol)
   Genes: OCU_RS35760
   KEGG R07302

31. adenosylcobyric acid synthase (glutamine-hydrolysing) (rxn03540_c0), EC 6.3.5.10
   4 H2O + 4 ATP + 4 L-Glutamine + Adenosyl cobyrinate diamide <=> 4 ADP + 4 Phosphate + 4 L-Glutamate + 4 H+ + Adenosylcobyric acid  (cytosol)
   Genes: OCU_RS42235
   KEGG R05225

32. Fe(II):oxygen oxidoreductase (rxn00056_c0), EC 1.16.3.1
   O2 + 4 H+ + 4 Fe2+ <=> 2 H2O + 4 fe3  (cytosol)
   Genes: OCU_RS31490 and OCU_RS49105 and OCU_RS44295
   KEGG R00078

33. Nicotinate-nucleotide:dimethylbenzimidazole phospho-D-ribosyltransferase (rxn02897_c0), EC 2.4.2.21
   Nicotinate ribonucleotide + Dimethylbenzimidazole <=> H+ + Niacin + alpha-Ribazole 5'-phosphate  (cytosol)
   Genes: cobT [OCU_RS35970]
   KEGG R04148

34. alpha-ribazole 5-phosphate phosphatase (rxn03150_c0), EC 3.1.3.73
   H2O + alpha-Ribazole 5'-phosphate => Phosphate + alpha-Ribazole  (cytosol)
   KEGG R04594

35. Precorrin 8X 11,12-methylmutase (rxn03512_c0), EC 5.4.1.2, 5.4.99.61
   3 H+ + Precorrin 8 <=> Hydrogenobyrinate  (cytosol)
   Genes: OCU_RS36755
   KEGG R05177

36. S-Adenosyl-L-methionine:uroporphyrin-III C-methyltransferase (rxn02774_c0), EC 1.3.1.76
   NAD + Precorrin 2 => NADH + 2 H+ + Sirohydrochlorin  (cytosol)
   KEGG R03947

37. S-Adenosyl-L-methionine:uroporphyrin-III C-methyltransferase (rxn02056_c0), EC 4.99.1.4
   Sirohydrochlorin + Fe2+ => 2 H+ + Siroheme  (cytosol)
   KEGG R02864

Genes: cobF, hemE, cobM, OCU_RS35760, OCU_RS36750, hemC, OCU_RS46880, cobO, gltX, hemB, cobC, OCU_RS35975, hemL, OCU_RS42235, OCU_RS36755, OCU_RS40360, bluB, hemW, OCU_RS35965, OCU_RS41500, OCU_RS35745, OCU_RS31490, OCU_RS49105, OCU_RS44295, cobT, OCU_RS46890, OCU_RS40180